One subsystem of SRR9220406.asm1 (Gibbons-Lab/2021_microbiome_course_data), a genome-scale metabolic model of an organism or community that the file does not name: 5 reactions and 9 genes.
The model file names no subsystems; reactions are grouped by the subsystem or pathway that their identifiers have in BiGG, VMH, KEGG or MetaCyc, so a group may be only a fragment of its pathway.

1. Aldehyde dehydrogenase  formaldehyde  NAD, EC 1.2.1.46
   Formaldehyde + H2O + NAD+ → Formate + 2 H+ + NADH  (cytosol)
   Genes: k141_139_162 or k141_187_160 or k141_187_177

2. CYTBD2
   2 H+ [cytosol] + Menaquinol 8 [cytosol] + 0.5 O2 [cytosol] → H2O [cytosol] + 2 H+ [extracellular space] + Menaquinone 8 [cytosol]
   Genes: k141_152_91 and k141_157_90 and k141_213_10

3. Formyl coa hydrolase, EC 3.1.2.10
   Formyl-CoA(4-) + H2O → CoA + Formate + H+  (cytosol)
   Genes: k141_187_41

4. CMCBTFL
   Carboxymycobactin T (R=8 carbon, final carbon is carboxyl group) [cytosol] + Iron (Fe3+) [extracellular space] → Iron(III) chelated carboxymycobactin T (R=8 carbon, final carbon is carboxyl group) [cytosol]
   Genes: k141_139_360 and k141_139_361

5. CMCBTFU
   Iron(III) chelated carboxymycobactin T (R=8 carbon, final carbon is carboxyl group) → Carboxymycobactin T (R=8 carbon, final carbon is carboxyl group) + Iron (Fe3+) + H+  (cytosol)
   Genes: k141_139_360 and k141_139_361

Genes: k141_139_162, k141_187_160, k141_187_177, k141_139_360, k141_139_361, k141_152_91, k141_157_90, k141_213_10, k141_187_41

Subsystem: Redox Metabolism